Pathway: Carbon metabolism - Austwickia sp. Fred_18-Q3-R57-64_BATAC.85v2
KEGG pathway aus01200
Organism: Austwickia sp. Fred_18-Q3-R57-64_BATAC.85v2 (Prokaryotes > Bacteria > Actinomycetota > Austwickia)
The steps and any description are KEGG's general ones. This genome's genes are matched to them by orthology.
Class: Pathway map

Carbon metabolism is the most basic aspect of life. This map presents an overall view of central carbon metabolism, where the number of carbons is shown for each compound denoted by a circle, excluding a cofactor (CoA, CoM, THF, or THMPT) that is replaced by an asterisk. The map contains carbon utilization pathways of glycolysis (map00010), pentose phosphate pathway (map00030), and citrate cycle (map00020), and six known carbon fixation pathways (map00710 and map00720) as well as some pathways of methane metabolism (map00680). The six carbon fixation pathways are: (1) reductive pentose phosphate cycle (Calvin cycle) in plants and cyanobacteria that perform oxygenic photosynthesis, (2) reductive citrate cycle in photosynthetic green sulfur bacteria and some chemolithoautotrophs, (3) 3-hydroxypropionate bi-cycle in photosynthetic green nonsulfur bacteria, two variants of 4-hydroxybutyrate pathways in Crenarchaeota called (4) hydroxypropionate-hydroxybutyrate cycle and (5) dicarboxylate-hydroxybutyrate cycle, and (6) reductive acetyl-CoA pathway in methanogenic bacteria.

[Pentose phosphate pathway (Pentose phosphate cycle) (module M00004, complete in this genome)]
Step 1: beta-D-Glucose 6-phosphate => D-Glucono-1,5-lactone 6-phosphate. beta-D-Glucose 6-phosphate + NADP+ <=> D-Glucono-1,5-lactone 6-phosphate + NADPH + H+ (R02736, EC 1.1.1.363, 1.1.1.49). Catalysed by glucose-6-phosphate 1-dehydrogenase: IPK37_17960. Alternatively: beta-D-Glucose 6-phosphate + NAD+ <=> D-Glucono-1,5-lactone 6-phosphate + NADH + H+ (R10907, EC 1.1.1.363). Catalysed by glucose-6-phosphate 1-dehydrogenase: IPK37_17960.
Step 2: D-Glucono-1,5-lactone 6-phosphate => 6-Phospho-D-gluconate. D-Glucono-1,5-lactone 6-phosphate + H2O <=> 6-Phospho-D-gluconate (R02035, EC 3.1.1.31). Catalysed by 6-phosphogluconolactonase: pgl (IPK37_16350).
Step 3: 6-Phospho-D-gluconate => D-Ribulose 5-phosphate. 6-Phospho-D-gluconate + NADP+ <=> D-Ribulose 5-phosphate + CO2 + NADPH + H+ (R01528, EC 1.1.1.44). Catalysed by 6-phosphogluconate dehydrogenase: gnd (IPK37_07140). Alternatively: 6-Phospho-D-gluconate + NAD+ <=> D-Ribulose 5-phosphate + CO2 + NADH + H+ (R10221, EC 1.1.1.343). Catalysed by 6-phosphogluconate dehydrogenase: gnd.
Step 4: D-Ribulose 5-phosphate <=> D-Xylulose 5-phosphate (R01529, EC 5.1.3.1). Catalysed by ribulose-phosphate 3-epimerase: rpe (IPK37_19320).
Step 5: From the product of step 3: D-Ribulose 5-phosphate <=> D-Ribose 5-phosphate. D-Ribose 5-phosphate <=> D-Ribulose 5-phosphate (R01056, EC 5.3.1.6). Catalysed by ribose 5-phosphate isomerase B: rpiB (IPK37_09545).
Step 6: D-Ribose 5-phosphate + D-Xylulose 5-phosphate <=> Sedoheptulose 7-phosphate + D-Glyceraldehyde 3-phosphate. Sedoheptulose 7-phosphate + D-Glyceraldehyde 3-phosphate <=> D-Ribose 5-phosphate + D-Xylulose 5-phosphate (R01641, EC 2.2.1.1). Catalysed by transketolase: IPK37_07870, IPK37_17950.
Step 7: Sedoheptulose 7-phosphate + D-Glyceraldehyde 3-phosphate <=> D-Erythrose 4-phosphate + D-Fructose 6-phosphate (R08575, EC 2.2.1.2). Catalysed by transaldolase: IPK37_09415, tal (IPK37_17955).
Step 8: D-Erythrose 4-phosphate + D-Xylulose 5-phosphate <=> D-Fructose 6-phosphate + D-Glyceraldehyde 3-phosphate. D-Fructose 6-phosphate + D-Glyceraldehyde 3-phosphate <=> D-Erythrose 4-phosphate + D-Xylulose 5-phosphate (R01067, EC 2.2.1.1). Catalysed by transketolase: IPK37_07870, IPK37_17950.
Step 9: D-Fructose 6-phosphate <=> alpha-D-Glucose 6-phosphate. alpha-D-Glucose 6-phosphate <=> D-Fructose 6-phosphate (R13199, EC 5.3.1.9). Catalysed by glucose-6-phosphate isomerase: pgi (IPK37_19435).
Step 10: alpha-D-Glucose 6-phosphate <=> beta-D-Glucose 6-phosphate (R02739, EC 5.3.1.9). Catalysed by glucose-6-phosphate isomerase: pgi.

[Glycolysis (Embden-Meyerhof pathway), glucose => pyruvate (module M00001, complete in this genome)]
Step 1: alpha-D-Glucose => alpha-D-Glucose 6-phosphate. ATP + alpha-D-Glucose <=> ADP + alpha-D-Glucose 6-phosphate (R01786, EC 2.7.1.2). Catalysed by glucokinase: IPK37_05465, IPK37_19020. Alternatively: Polyphosphate + alpha-D-Glucose <=> Polyphosphate + alpha-D-Glucose 6-phosphate (R02189, EC 2.7.1.63). Catalysed by polyphosphate glucokinase: IPK37_18485.
Step 2: alpha-D-Glucose 6-phosphate <=> D-Fructose 6-phosphate. Reaction R13199 (pgi), as in step 9 of module M00004.
Step 3: D-Fructose 6-phosphate => D-Fructose 1,6-bisphosphate. ATP + D-Fructose 6-phosphate <=> ADP + D-Fructose 1,6-bisphosphate (R00756, EC 2.7.1.11). Catalysed by 6-phosphofructokinase 1: IPK37_03475.
Step 4: D-Fructose 1,6-bisphosphate <=> Glycerone phosphate + D-Glyceraldehyde 3-phosphate (R01068, EC 4.1.2.13). Catalysed by fructose-bisphosphate aldolase, class II: IPK37_05475, fbaA (IPK37_10520).
Step 5: Glycerone phosphate <=> D-Glyceraldehyde 3-phosphate. D-Glyceraldehyde 3-phosphate <=> Glycerone phosphate (R01015, EC 5.3.1.1). Catalysed by triosephosphate isomerase (TIM): IPK37_17980.
Step 6: D-Glyceraldehyde 3-phosphate <=> 3-Phospho-D-glyceroyl phosphate. D-Glyceraldehyde 3-phosphate + Orthophosphate + NAD+ <=> 3-Phospho-D-glyceroyl phosphate + NADH + H+ (R01061, EC 1.2.1.12). Catalysed by glyceraldehyde 3-phosphate dehydrogenase (phosphorylating): gap (IPK37_17990).
Step 7: 3-Phospho-D-glyceroyl phosphate <=> 3-Phospho-D-glycerate. ATP + 3-Phospho-D-glycerate <=> ADP + 3-Phospho-D-glyceroyl phosphate (R01512, EC 2.7.2.3). Catalysed by phosphoglycerate kinase: IPK37_17985.
Step 8: 3-Phospho-D-glycerate <=> 2-Phospho-D-glycerate. 2-Phospho-D-glycerate <=> 3-Phospho-D-glycerate (R01518, EC 5.4.2.11). Catalysed by 2,3-bisphosphoglycerate-dependent phosphoglycerate mutase: IPK37_11230, IPK37_16940.
Step 9: 2-Phospho-D-glycerate <=> Phosphoenolpyruvate. 2-Phospho-D-glycerate <=> Phosphoenolpyruvate + H2O (R00658, EC 4.2.1.11). Catalysed by enolase 1/2/3: eno (IPK37_12705).
Step 10: Phosphoenolpyruvate => Pyruvate. ATP + Pyruvate <=> ADP + Phosphoenolpyruvate (R00200, EC 2.7.1.40). Catalysed by pyruvate kinase: pyk (IPK37_18275).

[Citrate cycle (TCA cycle, Krebs cycle) (module M00009, complete in this genome)]
Step 1: Acetyl-CoA + Oxaloacetate <=> Citrate. Citrate + CoA <=> Acetyl-CoA + H2O + Oxaloacetate (R00351, EC 2.3.3.1). Catalysed by citrate synthase: IPK37_03265, IPK37_05245, IPK37_06230, IPK37_12160.
Step 2: Citrate => Isocitrate. Citrate <=> cis-Aconitate + H2O (R01325, EC 4.2.1.3). Catalysed by aconitate hydratase: IPK37_18730. Then: Isocitrate <=> cis-Aconitate + H2O (R01900, EC 4.2.1.3). Catalysed by aconitate hydratase: IPK37_18730. Alternatively: Citrate <=> Isocitrate (R01324, EC 4.2.1.3). Catalysed by aconitate hydratase: IPK37_18730.
Step 3: Isocitrate => 2-Oxoglutarate. Isocitrate + NADP+ <=> Oxalosuccinate + NADPH + H+ (R01899, EC 1.1.1.42). Catalysed by isocitrate dehydrogenase: IPK37_02330. Then: Oxalosuccinate <=> 2-Oxoglutarate + CO2 (R00268, EC 1.1.1.42). Catalysed by isocitrate dehydrogenase: IPK37_02330. Alternatively: Isocitrate + NADP+ <=> 2-Oxoglutarate + CO2 + NADPH + H+ (R00267, EC 1.1.1.42). Catalysed by isocitrate dehydrogenase: IPK37_02330.
Step 4: 2-Oxoglutarate + Enzyme N6-(lipoyl)lysine => [Dihydrolipoyllysine-residue succinyltransferase] S-succinyldihydrolipoyllysine. 2-Oxoglutarate + Thiamin diphosphate <=> 3-Carboxy-1-hydroxypropyl-ThPP + CO2 (R00621, EC 1.2.4.2). Catalysed by multifunctional 2-oxoglutarate metabolism enzyme: IPK37_01925. Then: 3-Carboxy-1-hydroxypropyl-ThPP + Enzyme N6-(lipoyl)lysine <=> [Dihydrolipoyllysine-residue succinyltransferase] S-succinyldihydrolipoyllysine + Thiamin diphosphate (R03316, EC 1.2.4.2). Catalysed by multifunctional 2-oxoglutarate metabolism enzyme: IPK37_01925. Alternatively: 2-Oxoglutarate + Enzyme N6-(lipoyl)lysine <=> [Dihydrolipoyllysine-residue succinyltransferase] S-succinyldihydrolipoyllysine + CO2 (R01700, EC 1.2.4.2). Catalysed by multifunctional 2-oxoglutarate metabolism enzyme: IPK37_01925.
Step 5: [Dihydrolipoyllysine-residue succinyltransferase] S-succinyldihydrolipoyllysine => Succinyl-CoA + Enzyme N6-(dihydrolipoyl)lysine. Succinyl-CoA + Enzyme N6-(dihydrolipoyl)lysine <=> CoA + [Dihydrolipoyllysine-residue succinyltransferase] S-succinyldihydrolipoyllysine (R02570, EC 2.3.1.61). Catalysed by multifunctional 2-oxoglutarate metabolism enzyme: IPK37_01925.
Step 6: Enzyme N6-(dihydrolipoyl)lysine => Enzyme N6-(lipoyl)lysine. Enzyme N6-(dihydrolipoyl)lysine + NAD+ <=> Enzyme N6-(lipoyl)lysine + NADH + H+ (R07618, EC 1.8.1.4). Catalysed by dihydrolipoyl dehydrogenase: lpdA (IPK37_14050), lpdA (IPK37_18385).
Alternative to steps 4-5: 2-Oxoglutarate <=> Succinyl-CoA. 2 Reduced ferredoxin + Succinyl-CoA + CO2 + 2 H+ <=> 2 Oxidized ferredoxin + 2-Oxoglutarate + CoA (R01197, EC 1.2.7.11, 1.2.7.3). Catalysed by 2-oxoglutarate/2-oxoacid ferredoxin oxidoreductase subunit alpha: IPK37_13015, IPK37_15825; 2-oxoglutarate/2-oxoacid ferredoxin oxidoreductase subunit beta: IPK37_13010, IPK37_15820; 2-oxoglutarate ferredoxin oxidoreductase subunit delta: IPK37_15830; 2-oxoglutarate ferredoxin oxidoreductase subunit gamma: IPK37_15815.
Step 7: Succinyl-CoA <=> Succinate. ATP + Succinate + CoA <=> ADP + Orthophosphate + Succinyl-CoA (R00405, EC 6.2.1.5). Catalysed by succinyl-CoA synthetase alpha subunit: sucD (IPK37_02520); succinyl-CoA synthetase beta subunit: sucC (IPK37_02525). Alternatively: Succinyl-CoA + Acetate <=> Acetyl-CoA + Succinate (R10343, EC 2.8.3.18). Catalysed by succinyl-CoA:acetate CoA-transferase: IPK37_18070.
Step 8: Succinate <=> Fumarate. Quinone + Succinate <=> Hydroquinone + Fumarate (R02164, EC 1.3.5.1). Catalysed by succinate dehydrogenase flavoprotein subunit: IPK37_12515; succinate dehydrogenase iron-sulfur subunit: IPK37_12520; succinate dehydrogenase cytochrome b subunit: IPK37_12510.
Step 9: Fumarate <=> (S)-Malate. (S)-Malate <=> Fumarate + H2O (R01082, EC 4.2.1.2). Catalysed by fumarate hydratase, class I: IPK37_13485.
Step 10: (S)-Malate <=> Oxaloacetate. (S)-Malate + NAD+ <=> Oxaloacetate + NADH + H+ (R00342, EC 1.1.1.37). Catalysed by malate dehydrogenase: IPK37_02370.

[Glycine cleavage system (module M00621, complete in this genome)]
Step 1: Glycine + Lipoylprotein <=> [Protein]-S8-aminomethyldihydrolipoyllysine + CO2 (R03425, EC 1.4.4.2). Catalysed by glycine cleavage system P protein (glycine dehydrogenase): gcvP (IPK37_17155).
Step 2: [Protein]-S8-aminomethyldihydrolipoyllysine + Tetrahydrofolate <=> Dihydrolipoylprotein + 5,10-Methylenetetrahydrofolate + Ammonia (R04125, EC 2.1.2.10). Catalysed by glycine cleavage system T protein (aminomethyltransferase): gcvT (IPK37_18370).
Step 3: Dihydrolipoylprotein => Lipoylprotein. Dihydrolipoylprotein + NAD+ <=> Lipoylprotein + NADH + H+ (R03815, EC 1.8.1.4). Catalysed by dihydrolipoyl dehydrogenase: lpdA.
Step 4: From the substrate of step 2: Glycine + Tetrahydrofolate => Ammonia + 5,10-Methylenetetrahydrofolate. Glycine + Tetrahydrofolate + NAD+ <=> 5,10-Methylenetetrahydrofolate + Ammonia + CO2 + NADH + H+ (R01221, EC 1.4.1.27). Catalysed by glycine cleavage system P protein (glycine dehydrogenase): gcvP; dihydrolipoyl dehydrogenase: lpdA; glycine cleavage system T protein (aminomethyltransferase): gcvT; glycine cleavage system H protein: gcvH (IPK37_17130).

[Pyruvate oxidation, pyruvate => acetyl-CoA (module M00307, complete in this genome)]
Step 1: Pyruvate + Thiamin diphosphate => 2-(alpha-Hydroxyethyl)thiamine diphosphate. Pyruvate + Thiamin diphosphate <=> 2-(alpha-Hydroxyethyl)thiamine diphosphate + CO2 (R00014, EC 1.2.4.1). Catalysed by pyruvate dehydrogenase E1 component: aceE (IPK37_16750).
Step 2: 2-(alpha-Hydroxyethyl)thiamine diphosphate + Enzyme N6-(lipoyl)lysine <=> [Dihydrolipoyllysine-residue acetyltransferase] S-acetyldihydrolipoyllysine + Thiamin diphosphate (R03270, EC 1.2.4.1). Catalysed by pyruvate dehydrogenase E1 component: aceE.
Step 3: [Dihydrolipoyllysine-residue acetyltransferase] S-acetyldihydrolipoyllysine => Acetyl-CoA + Enzyme N6-(dihydrolipoyl)lysine. Acetyl-CoA + Enzyme N6-(dihydrolipoyl)lysine <=> CoA + [Dihydrolipoyllysine-residue acetyltransferase] S-acetyldihydrolipoyllysine (R02569, EC 2.3.1.12). Catalysed by pyruvate dehydrogenase E2 component (dihydrolipoyllysine-residue acetyltransferase): sucB (IPK37_18390).
Alternative to steps 1-3: Pyruvate => Acetyl-CoA. Pyruvate + CoA + NAD+ <=> Acetyl-CoA + CO2 + NADH + H+ (R00209, EC 1.2.1.104). Catalysed by pyruvate dehydrogenase E1 component: aceE; dihydrolipoyl dehydrogenase: lpdA; pyruvate dehydrogenase E2 component (dihydrolipoyllysine-residue acetyltransferase): sucB. Alternatively: 2 Reduced ferredoxin + Acetyl-CoA + CO2 + 2 H+ <=> 2 Oxidized ferredoxin + Pyruvate + CoA (R01196, EC 1.2.7.1, 1.2.7.11). Catalysed by 2-oxoglutarate/2-oxoacid ferredoxin oxidoreductase subunit alpha: IPK37_13015, IPK37_15825; 2-oxoglutarate/2-oxoacid ferredoxin oxidoreductase subunit beta: IPK37_13010, IPK37_15820; pyruvate-ferredoxin/flavodoxin oxidoreductase: nifJ (IPK37_15625), nifJ (IPK37_16905). Alternatively: Pyruvate + CoA + Oxidized flavodoxin <=> Acetyl-CoA + CO2 + Reduced flavodoxin (R10866, EC 1.2.8.1). Catalysed by pyruvate-ferredoxin/flavodoxin oxidoreductase: nifJ.
Step 4: Enzyme N6-(dihydrolipoyl)lysine => Enzyme N6-(lipoyl)lysine. Reaction R07618 (lpdA), as in step 6 of module M00009.

[Cysteine biosynthesis, serine => cysteine (module M00021, complete in this genome)]
Step 1: L-Serine => O-Acetyl-L-serine. L-Serine + Acetyl-CoA <=> O-Acetyl-L-serine + CoA (R00586, EC 2.3.1.30). Catalysed by serine O-acetyltransferase: IPK37_01740, cysE (IPK37_04460).
Step 2: O-Acetyl-L-serine + Hydrogen sulfide => L-Cysteine. O-Acetyl-L-serine + Hydrogen sulfide <=> L-Cysteine + Acetate (R00897, EC 2.5.1.47). Catalysed by cysteine synthase: cysK (IPK37_04465), IPK37_05900.

[Ethylmalonyl pathway (module M00373, partly present)]
Step 1: Acetyl-CoA <=> Acetoacetyl-CoA. 2 Acetyl-CoA <=> CoA + Acetoacetyl-CoA (R00238, EC 2.3.1.9). Catalysed by acetyl-CoA C-acetyltransferase: IPK37_01615, IPK37_05150, IPK37_08455, IPK37_09670.
Step 2: Acetoacetyl-CoA <=> (R)-3-Hydroxybutanoyl-CoA. (R)-3-Hydroxybutanoyl-CoA + NADP+ <=> Acetoacetyl-CoA + NADPH + H+ (R01977, EC 1.1.1.36). Catalysed by acetoacetyl-CoA reductase: IPK37_13805.
Step 3: (R)-3-Hydroxybutanoyl-CoA <=> Crotonoyl-CoA. Reaction R03027. No gene is listed for this step.
Step 4: Crotonoyl-CoA => (2S)-Ethylmalonyl-CoA. (2S)-Ethylmalonyl-CoA + NADP+ <=> Crotonoyl-CoA + CO2 + NADPH + H+ (R09291, EC 1.3.1.85). Catalysed by crotonyl-CoA carboxylase/reductase: ccrA (IPK37_16815).
Step 5: (2S)-Ethylmalonyl-CoA <=> (2R)-Ethylmalonyl-CoA (R09979, EC 5.1.99.1). Catalysed by methylmalonyl-CoA/ethylmalonyl-CoA epimerase: mce (IPK37_01620).
Step 6: (2R)-Ethylmalonyl-CoA <=> (2S)-Methylsuccinyl-CoA (R09292, EC 5.4.99.63). Catalysed by ethylmalonyl-CoA mutase: IPK37_01675.
Step 7: (2S)-Methylsuccinyl-CoA => 2-Methylfumaryl-CoA. Reaction R09293. No gene is listed for this step.
Step 8: 2-Methylfumaryl-CoA <=> L-erythro-3-Methylmalyl-CoA. L-erythro-3-Methylmalyl-CoA <=> 2-Methylfumaryl-CoA + H2O (R05076, EC 4.2.1.148). Catalysed by 2-methylfumaryl-CoA hydratase: IPK37_14060.
Step 9: L-erythro-3-Methylmalyl-CoA <=> Propanoyl-CoA + Glyoxylate. Propanoyl-CoA + Glyoxylate <=> L-erythro-3-Methylmalyl-CoA (R00934, EC 4.1.3.24). Catalysed by malyl-CoA/(S)-citramalyl-CoA lyase: IPK37_13860.
Step 10: Glyoxylate <=> L-Malyl-CoA. L-Malyl-CoA <=> Acetyl-CoA + Glyoxylate (R00473, EC 4.1.3.24). Catalysed by malyl-CoA/(S)-citramalyl-CoA lyase: IPK37_13860.
Step 11: L-Malyl-CoA => (S)-Malate. Reaction R10612. No gene is listed for this step.
Step 12: From the product of step 9: Propanoyl-CoA => (S)-Methylmalonyl-CoA. ATP + Propanoyl-CoA + HCO3- <=> ADP + Orthophosphate + (S)-Methylmalonyl-CoA (R01859, EC 6.4.1.3). Catalysed by acetyl-CoA/propionyl-CoA/long-chain acyl-CoA carboxylase, biotin carboxylase, biotin carboxyl carrier protein: IPK37_02175; propionyl-CoA/long-chain acyl-CoA carboxylase carboxyl transferase subunit: IPK37_02115.
Step 13: (S)-Methylmalonyl-CoA => (R)-Methylmalonyl-CoA. (R)-Methylmalonyl-CoA <=> (S)-Methylmalonyl-CoA (R02765, EC 5.1.99.1). Catalysed by methylmalonyl-CoA/ethylmalonyl-CoA epimerase: mce.
Step 14: (R)-Methylmalonyl-CoA <=> Succinyl-CoA (R00833, EC 5.4.99.2). Catalysed by methylmalonyl-CoA mutase, N-terminal domain: IPK37_02290.

[Reductive citrate cycle (Arnon-Buchanan cycle) (module M00173, partly present)]
Step 1: Acetyl-CoA <=> Pyruvate. Reaction R01196 (IPK37_13015, IPK37_15825, IPK37_13010, IPK37_15820, nifJ), as in the alternative to steps 1-3 of module M00307. Alternatively: Reaction R10866 (nifJ), as in the alternative to steps 1-3 of module M00307.
Step 2: Pyruvate => Phosphoenolpyruvate. ATP + Pyruvate + H2O <=> AMP + Phosphoenolpyruvate + Orthophosphate (R00199, EC 2.7.9.2). Catalysed by pyruvate, water dikinase: IPK37_11715. Alternatively: ATP + Pyruvate + Orthophosphate <=> AMP + Phosphoenolpyruvate + Diphosphate (R00206, EC 2.7.9.1). Catalysed by pyruvate, orthophosphate dikinase: IPK37_08960.
Step 3: Phosphoenolpyruvate => Oxaloacetate. Orthophosphate + Oxaloacetate <=> H2O + Phosphoenolpyruvate + CO2 (R00345, EC 4.1.1.31). Catalysed by phosphoenolpyruvate carboxylase: IPK37_14045.
Step 4: Oxaloacetate <=> (S)-Malate. Reaction R00342 (IPK37_02370), as in step 10 of module M00009.
Step 5: (S)-Malate <=> Fumarate. Reaction R01082 (IPK37_13485), as in step 9 of module M00009.
Step 6: Fumarate <=> Succinate. Reaction R02164 (IPK37_12515, IPK37_12520, IPK37_12510), as in step 8 of module M00009.
Step 7: Succinate <=> Succinyl-CoA. Reaction R00405 (sucD, sucC), as in step 7 of module M00009.
Step 8: Succinyl-CoA <=> 2-Oxoglutarate. Reaction R01197 (IPK37_13015, IPK37_15825, IPK37_13010, IPK37_15820, IPK37_15830, IPK37_15815), as in the alternative to steps 4-5 of module M00009.
Step 9: 2-Oxoglutarate <=> Isocitrate. Reaction R00267 (IPK37_02330), as in step 3 of module M00009.
Step 10: Isocitrate => cis-Aconitate. Reaction R01900 (IPK37_18730), as in step 2 of module M00009.
Step 11: cis-Aconitate => Citrate. Reaction R01325 (IPK37_18730), as in step 2 of module M00009.
Step 12: Citrate => (3S)-Citryl-CoA. Reaction R01322. No gene is listed for this step.
Step 13: (3S)-Citryl-CoA => Oxaloacetate + Acetyl-CoA. Reaction R00354. No gene is listed for this step.

[Semi-phosphorylative Entner-Doudoroff pathway, gluconate => glycerate-3P (module M00308, partly present)]
Step 1: D-Gluconic acid => 2-Dehydro-3-deoxy-D-gluconate. Reaction R01538. No gene is listed for this step.
Step 2: 2-Dehydro-3-deoxy-D-gluconate => 2-Dehydro-3-deoxy-6-phospho-D-gluconate. ATP + 2-Dehydro-3-deoxy-D-gluconate <=> ADP + 2-Dehydro-3-deoxy-6-phospho-D-gluconate (R01541, EC 2.7.1.45). Catalysed by 2-dehydro-3-deoxygluconokinase: IPK37_03645.
Step 3: 2-Dehydro-3-deoxy-6-phospho-D-gluconate <=> D-Glyceraldehyde 3-phosphate + Pyruvate (R05605, EC 4.1.2.14). Catalysed by 2-dehydro-3-deoxyphosphogluconate aldolase / (4S)-4-hydroxy-2-oxoglutarate aldolase: eda (IPK37_03670).
Step 4: D-Glyceraldehyde 3-phosphate <=> 3-Phospho-D-glyceroyl phosphate. Reaction R01061 (gap), as in step 6 of module M00001.
Step 5: 3-Phospho-D-glyceroyl phosphate <=> 3-Phospho-D-glycerate. Reaction R01512 (IPK37_17985), as in step 7 of module M00001.

[Serine biosynthesis, glycerate-3P => serine (module M00020, partly present)]
Step 1: 3-Phospho-D-glycerate => 3-Phosphonooxypyruvate. 3-Phospho-D-glycerate + NAD+ <=> 3-Phosphonooxypyruvate + NADH + H+ (R01513, EC 1.1.1.95). Catalysed by D-3-phosphoglycerate dehydrogenase / 2-oxoglutarate reductase: IPK37_10005.
Step 2: 3-Phosphonooxypyruvate => O-Phospho-L-serine. O-Phospho-L-serine + 2-Oxoglutarate <=> 3-Phosphonooxypyruvate + L-Glutamate (R04173, EC 2.6.1.52). Catalysed by phosphoserine aminotransferase: serC (IPK37_10000).
Step 3: O-Phospho-L-serine => L-Serine. Reaction R00582. No gene is listed for this step.

[Further reactions]
Acetyl-CoA => Malonyl-CoA. ATP + Acetyl-CoA + HCO3- <=> ADP + Orthophosphate + Malonyl-CoA (R00742, EC 6.4.1.2). Catalysed by acetyl-CoA/propionyl-CoA/long-chain acyl-CoA carboxylase, biotin carboxylase, biotin carboxyl carrier protein: IPK37_02175.
(3S)-Citramalyl-CoA <=> Acetyl-CoA + Pyruvate (R00237, EC 4.1.3.25). Catalysed by malyl-CoA/(S)-citramalyl-CoA lyase: IPK37_13860.
D-Erythrose 4-phosphate + Glycerone phosphate => Sedoheptulose 1,7-bisphosphate. Sedoheptulose 1,7-bisphosphate <=> Glycerone phosphate + D-Erythrose 4-phosphate (R01829, EC 4.1.2.13). Catalysed by fructose-bisphosphate aldolase, class II: IPK37_05475, fbaA.
Hydrogen peroxide => Oxygen. 2 Hydrogen peroxide <=> Oxygen + 2 H2O (R00009, EC 1.11.1.6). Catalysed by catalase: IPK37_05400, IPK37_10070, IPK37_16645.
Glycine => L-Serine. 5,10-Methylenetetrahydrofolate + Glycine + H2O <=> Tetrahydrofolate + L-Serine (R00945, EC 2.1.2.1). Catalysed by glycine hydroxymethyltransferase: IPK37_11005.
(S)-Malate <=> Pyruvate. (S)-Malate + NAD+ <=> Pyruvate + CO2 + NADH + H+ (R00214, EC 1.1.1.38). Catalysed by malate dehydrogenase (oxaloacetate-decarboxylating): IPK37_09875, IPK37_13120.
Acetyl phosphate <=> Acetyl-CoA. Acetyl-CoA + Orthophosphate <=> CoA + Acetyl phosphate (R00230, EC 2.3.1.8). Catalysed by phosphate acetyltransferase: IPK37_10930; phosphate acetyltransferase: IPK37_02760.
Acetate => Acetyl-CoA. ATP + Acetate + CoA <=> AMP + Diphosphate + Acetyl-CoA (R00235, EC 6.2.1.1). Catalysed by acetyl-CoA synthetase: acs (IPK37_03465), IPK37_13055.
10-Formyltetrahydrofolate => 5,10-Methenyltetrahydrofolate. 5,10-Methenyltetrahydrofolate + H2O <=> 10-Formyltetrahydrofolate + H+ (R01655, EC 3.5.4.9). Catalysed by methylenetetrahydrofolate dehydrogenase (NADP+) / methenyltetrahydrofolate cyclohydrolase: IPK37_02380.
5,10-Methenyltetrahydrofolate => 5,10-Methylenetetrahydrofolate. 5,10-Methylenetetrahydrofolate + NADP+ <=> 5,10-Methenyltetrahydrofolate + NADPH (R01220, EC 1.5.1.5). Catalysed by methylenetetrahydrofolate dehydrogenase (NADP+) / methenyltetrahydrofolate cyclohydrolase: IPK37_02380.
5,10-Methylenetetrahydrofolate => 5-Methyltetrahydrofolate. 5-Methyltetrahydrofolate + NAD+ <=> 5,10-Methylenetetrahydrofolate + NADH + H+ (R07168, EC 1.5.1.54). Catalysed by methylenetetrahydrofolate reductase (NADH): metF (IPK37_18965).
3-Oxopropanoate => Acetyl-CoA. 3-Oxopropanoate + CoA + NAD+ <=> Acetyl-CoA + CO2 + NADH + H+ (R00705, EC 1.2.1.18, 1.2.1.27). Catalysed by malonate-semialdehyde dehydrogenase (acetylating) / methylmalonate-semialdehyde dehydrogenase: IPK37_05280.
3-Oxopropanoate => Acetyl-CoA. 3-Oxopropanoate + CoA + NADP+ <=> Acetyl-CoA + CO2 + NADPH + H+ (R00706, EC 1.2.1.18). Catalysed by malonate-semialdehyde dehydrogenase (acetylating) / methylmalonate-semialdehyde dehydrogenase: IPK37_05280.
D-Ribose 5-phosphate <=> 5-Phospho-alpha-D-ribose 1-diphosphate. ATP + D-Ribose 5-phosphate <=> AMP + 5-Phospho-alpha-D-ribose 1-diphosphate (R01049, EC 2.7.6.1). Catalysed by ribose-phosphate pyrophosphokinase: IPK37_12620.
(Z)-But-2-ene-1,2,3-tricarboxylate <=> (2S,3R)-3-Hydroxybutane-1,2,3-tricarboxylate. (2S,3R)-3-Hydroxybutane-1,2,3-tricarboxylate <=> (Z)-But-2-ene-1,2,3-tricarboxylate + H2O (R04425, EC 4.2.1.99). Catalysed by aconitate hydratase A / 2-methylisocitrate dehydratase: IPK37_18730.
(S)-Malate <=> Acetyl-CoA + Glyoxylate. (S)-Malate + CoA <=> Acetyl-CoA + H2O + Glyoxylate (R00472, EC 2.3.3.9). Catalysed by malate synthase: IPK37_07855.
(S)-3-Hydroxybutanoyl-CoA <=> Acetoacetyl-CoA. (S)-3-Hydroxybutanoyl-CoA + NADP+ <=> Acetoacetyl-CoA + NADPH + H+ (R01976, EC 1.1.1.157). Catalysed by 3-hydroxybutyryl-CoA dehydrogenase: IPK37_01630, IPK37_06340, IPK37_09735, IPK37_11560.
2-Oxoglutarate => Succinyl-CoA. 2-Oxoglutarate + CoA + NAD+ <=> Succinyl-CoA + CO2 + NADH + H+ (R08549, EC 1.2.1.105). Catalysed by dihydrolipoyl dehydrogenase: lpdA; multifunctional 2-oxoglutarate metabolism enzyme: IPK37_01925.
alpha-D-Glucose 6-phosphate <=> beta-D-Fructose 6-phosphate (R02740, EC 5.3.1.9). Catalysed by glucose-6-phosphate isomerase: pgi.
L-Serine => Ammonia + Pyruvate. L-Serine <=> Pyruvate + Ammonia (R00220, EC 4.3.1.19). Catalysed by threonine dehydratase: ilvA (IPK37_11075).
Ammonia => Carbamoyl phosphate. ATP + Ammonia + HCO3- <=> ADP + Carbamoyl phosphate + H2O (R00150, EC 2.7.2.2). Catalysed by carbamate kinase: IPK37_04750, IPK37_16880.
Formate => CO2. Formate + NAD+ <=> H+ + CO2 + NADH (R00519, EC 1.17.1.9). Catalysed by formate dehydrogenase major subunit: IPK37_11815, IPK37_11835; formate dehydrogenase iron-sulfur subunit: IPK37_11810.
D-Gluconic acid => 6-Phospho-D-gluconate. ATP + D-Gluconic acid <=> ADP + 6-Phospho-D-gluconate (R01737, EC 2.7.1.12). Catalysed by gluconokinase: IPK37_08730.
Links beta-D-Glucose and D-Glucono-1,5-lactone. beta-D-Glucose + NAD+ <=> D-Glucono-1,5-lactone + NADH + H+ (R01520, EC 1.1.1.47). Catalysed by glucose 1-dehydrogenase: IPK37_05040.
Links beta-D-Glucose and D-Glucono-1,5-lactone. beta-D-Glucose + NADP+ <=> D-Glucono-1,5-lactone + NADPH + H+ (R01521, EC 1.1.1.47). Catalysed by glucose 1-dehydrogenase: IPK37_05040.

[Modules complete in this genome]
Cysteine biosynthesis, serine => cysteine (M00021)
Citrate cycle, first carbon oxidation, oxaloacetate => 2-oxoglutarate (M00010)
Citrate cycle, second carbon oxidation, 2-oxoglutarate => oxaloacetate (M00011)
Glycolysis, core module involving three-carbon compounds (M00002)
Pentose phosphate pathway (Pentose phosphate cycle) (M00004)
PRPP biosynthesis, ribose-5P => PRPP (M00005)
Pentose phosphate pathway, oxidative phase, glucose-6P => ribulose-5P (M00006)
Glycolysis (Embden-Meyerhof pathway), glucose => pyruvate (M00001)
Pentose phosphate pathway, non-oxidative phase, fructose-6P => ribose-5P (M00007)
Citrate cycle (TCA cycle, Krebs cycle) (M00009)
Glycine cleavage system (M00621)
CAM (Crassulacean acid metabolism), dark (M00168)
Pyruvate oxidation, pyruvate => acetyl-CoA (M00307)
